Generated by homology with MetaCyc database (JunGeng/Microbiota-D3): purine nucleobases degradation II (anaerobic)
Organism: Dorea longicatena DSM 13814
6 reactions and 7 genes.

1. serine hydroxymethyltransferase;5,10-methylenetetrahydrofolate:glycine hydroxymethyltransferase, EC 2.1.2.1
   L-serine + H4PteGlun <=> glycine + (-)CH2H4folate + H2O  (system)
   Genes: glyA [WP_006427031.1] or NQ508_RS08860 [WP_006428873.1]

2. NADP-dependent methylene tetrahydrofolate dehydrogenase;NADP+-dependent methylenetetrahydrofolate dehydrogenase;NADP-dependent methylenetetrahydrofolate dehydrogenase;5,10-methylenetetrahydrofolate:NADP+ oxidoreductase, EC 1.5.1.5
   (-)CH2H4folate + NADP+ <=> 5-10-METHENYL-THF-GLU-N + NADPH  (system)
   Genes: NQ508_RS10185 [WP_006427741.1]

3. methenyl tetrahydrofolate cyclohydrolase;methenyltetrahydrofolate cyclohydrolase;5,10-methenyltetrahydrofolate 5-hydrolase (decyclizing);5,10-methenyl-tetrahydropteroyl-[gamma-Glu] 5-hydrolase (decyclizing), EC 3.5.4.9
   5-10-METHENYL-THF-GLU-N + H2O <=> FORMYL-THF-GLU-N + H+  (system)
   Genes: NQ508_RS10190 [WP_006427740.1] or NQ508_RS10185 [WP_006427741.1]

4. acetate kinase, EC 2.7.2.1
   acetate + ATP <=> acetyl phosphate + ADP  (system)
   Genes: NQ508_RS06545 [WP_006426679.1]

5. phosphate acetyltransferase;phosphotransacetylase, EC 2.3.1.8
   acetyl-CoA + phosphate <=> acetyl phosphate + coenzyme A  (system)
   Genes: pta [WP_006426680.1]

6. pyruvate synthase;pyruvate:ferredoxin oxidoreductase;pyruvate ferredoxin oxidoreductase;pyruvate-ferredoxin oxidoreductase, EC 1.2.7.1
   coenzyme A + 2 Oxidized-ferredoxins + pyruvate <=> acetyl-CoA + CO2 + H+ + 2 Reduced-ferredoxins  (system)
   Genes: nifJ [WP_006426368.1]